A KEGG organism pathway
Organism: Dehalococcoides mccartyi CG4 (Prokaryotes > Bacteria > Chloroflexota > Dehalococcoides) (part 2 of 2)
The steps and any description are KEGG's general ones. This genome's genes are matched to them by orthology.

[Further reactions]
* 2-Methoxy-6-all-trans-polyprenyl-1,4-benzoquinol <=> 5-Methoxy-2-methyl-3-(all-trans-polyprenyl)benzene-1,4-diol. S-Adenosyl-L-methionine + 2-Methoxy-6-all-trans-polyprenyl-1,4-benzoquinol <=> S-Adenosyl-L-homocysteine + 5-Methoxy-2-methyl-3-(all-trans-polyprenyl)benzene-1,4-diol (R09737, EC 2.1.1.201). Catalysed by demethylmenaquinone methyltransferase / 2-methoxy-6-polyprenyl-1,4-benzoquinol methylase: X793_01675, X793_01680.
* D-Fructose 6-phosphate <=> D-Mannose 6-phosphate. D-Mannose 6-phosphate <=> D-Fructose 6-phosphate (R00772, EC 5.3.1.8). Catalysed by glucose/mannose-6-phosphate isomerase: X793_02220.
* D-Mannose 1-phosphate <=> GDP-mannose. GTP + D-Mannose 1-phosphate <=> Diphosphate + GDP-mannose (R00885, EC 2.7.7.13). Catalysed by mannose-1-phosphate guanylyltransferase: X793_05470.
* Anthraniloyl-CoA <=> 2-Methylquinolin-4-ol. Anthraniloyl-CoA + 2 Malonyl-CoA <=> 2-Methylquinolin-4-ol + 3 CO2 + 3 CoA (R12049, EC 2.3.1.-). Catalysed by acyl carrier protein: X793_05850.
* Indoleglycerol phosphate <=> Indole. Indoleglycerol phosphate <=> Indole + D-Glyceraldehyde 3-phosphate (R02340, EC 4.2.1.20). Catalysed by tryptophan synthase alpha chain: X793_06800; tryptophan synthase beta chain: X793_06795; tryptophan synthase beta chain: X793_04900.
* L-Methionine <=> S-Adenosyl-L-methionine. Orthophosphate + Diphosphate + S-Adenosyl-L-methionine <=> ATP + L-Methionine + H2O (R00177, EC 2.5.1.6). Catalysed by S-adenosylmethionine synthetase: X793_02235.
* Acetyl-CoA + Oxaloacetate <=> Citrate. Citrate + CoA <=> Acetyl-CoA + H2O + Oxaloacetate (R00351, EC 2.3.3.3). Catalysed by citrate (Re)-synthase: X793_07435.
* (S)-Malate <=> Oxaloacetate. (S)-Malate + NAD+ <=> Oxaloacetate + NADH + H+ (R00342, EC 1.1.1.37). Catalysed by malate dehydrogenase: X793_01935.
* D-Glucose 1-phosphate <=> dTDP-glucose. dTTP + D-Glucose 1-phosphate <=> Diphosphate + dTDP-glucose (R02328, EC 2.7.7.24). Catalysed by glucose-1-phosphate thymidylyltransferase: X793_02325; UDP-N-acetylglucosamine diphosphorylase / glucose-1-phosphate thymidylyltransferase / UDP-N-acetylgalactosamine diphosphorylase / glucosamine-1-phosphate N-acetyltransferase / galactosamine-1-phosphate N-acetyltransferase: X793_02320.
* Chorismate <=> Prephenate (R01715, EC 5.4.99.5). Catalysed by chorismate mutase / prephenate dehydratase: X793_01985.
* Prephenate <=> Phenylpyruvate. Prephenate <=> Phenylpyruvate + H2O + CO2 (R01373, EC 4.2.1.51). Catalysed by prephenate dehydratase: X793_07160; chorismate mutase / prephenate dehydratase: X793_01985.
* Phenylpyruvate <=> L-Phenylalanine. L-Phenylalanine + 2-Oxoglutarate <=> Phenylpyruvate + L-Glutamate (R00694, EC 2.6.1.9). Catalysed by histidinol-phosphate aminotransferase: X793_02920, X793_04095.
* L-Arogenate <=> L-Phenylalanine. L-Arogenate <=> L-Phenylalanine + H2O + CO2 (R00691, EC 4.2.1.51). Catalysed by prephenate dehydratase: X793_07160; chorismate mutase / prephenate dehydratase: X793_01985.
* trans,trans-Farnesyl diphosphate <=> di-trans,poly-cis-Undecaprenyl diphosphate. trans,trans-Farnesyl diphosphate + 8 Isopentenyl diphosphate <=> di-trans,poly-cis-Undecaprenyl diphosphate + 8 Diphosphate (R06447, EC 2.5.1.31). Catalysed by undecaprenyl diphosphate synthase: X793_01550.
* trans,trans-Farnesyl diphosphate <=> all-trans-Octaprenyl diphosphate. trans,trans-Farnesyl diphosphate + 5 Isopentenyl diphosphate <=> all-trans-Octaprenyl diphosphate + 5 Diphosphate (R09248, EC 2.5.1.90). Catalysed by octaprenyl-diphosphate synthase: X793_01625.
* Acyl-carrier protein + Malonyl-CoA <=> Malonyl-[acyl-carrier protein]. Malonyl-CoA + Acyl-carrier protein <=> CoA + Malonyl-[acyl-carrier protein] (R01626, EC 2.3.1.39). Catalysed by [acyl-carrier-protein] S-malonyltransferase: X793_05835.
* Acetate <=> Acetyl-CoA. ATP + Acetate + CoA <=> AMP + Diphosphate + Acetyl-CoA (R00235, EC 6.2.1.1). Catalysed by acetyl-CoA synthetase: X793_05475.
* Malonyl-CoA <=> Dodecanoyl-[acyl-carrier protein]. Malonyl-CoA + Acetyl-CoA <=> Dodecanoyl-[acyl-carrier protein] (R11671). Catalysed by 3-oxoacyl-[acyl-carrier protein] reductase: X793_05840; enoyl-[acyl-carrier protein] reductase I: X793_05815; [acyl-carrier-protein] S-malonyltransferase: X793_05835.
* Pyruvate <=> Phosphoenolpyruvate. ATP + Pyruvate + H2O <=> AMP + Phosphoenolpyruvate + Orthophosphate (R00199, EC 2.7.9.2). Catalysed by pyruvate, water dikinase: X793_02445.
* Pyruvate <=> Acetyl-CoA. 2 Reduced ferredoxin + Acetyl-CoA + CO2 + 2 H+ <=> 2 Oxidized ferredoxin + Pyruvate + CoA (R01196, EC 1.2.7.1). Catalysed by pyruvate ferredoxin oxidoreductase alpha subunit: porA (X793_03105); pyruvate ferredoxin oxidoreductase beta subunit: X793_03110; pyruvate ferredoxin oxidoreductase delta subunit: X793_03100; pyruvate ferredoxin oxidoreductase gamma subunit: X793_03095.
* L-Tyrosine <=> 3-(4-Hydroxyphenyl)pyruvate. L-Tyrosine + 2-Oxoglutarate <=> 3-(4-Hydroxyphenyl)pyruvate + L-Glutamate (R00734, EC 2.6.1.9). Catalysed by histidinol-phosphate aminotransferase: X793_02920, X793_04095.
* Dimethylallyl diphosphate <=> tRNA containing 6-isopentenyladenosine. Dimethylallyl diphosphate + tRNA adenine <=> Diphosphate + tRNA containing 6-isopentenyladenosine (R01122, EC 2.5.1.75). Catalysed by tRNA dimethylallyltransferase: X793_03180.
* Dimethylallyl diphosphate <=> 1-Hydroxy-2-methyl-2-butenyl 4-diphosphate. Dimethylallyl diphosphate + 2 Oxidized ferredoxin + H2O <=> 1-Hydroxy-2-methyl-2-butenyl 4-diphosphate + 2 Reduced ferredoxin + 2 H+ (R08210, EC 1.17.7.4). Catalysed by 4-hydroxy-3-methylbut-2-en-1-yl diphosphate reductase: X793_06150.
* Menaquinone <=> Menaquinol. Menaquinone + H+ + NADH <=> Menaquinol + NAD+ (R02964, EC 1.6.5.2). Catalysed by NAD(P)H dehydrogenase (quinone): X793_07020.
* Phylloquinol <=> Phylloquinone. Phylloquinone + NADH + H+ <=> Phylloquinol + NAD+ (R03816, EC 1.6.5.2). Catalysed by NAD(P)H dehydrogenase (quinone): X793_07020.
* L-Glutamate <=> 2-Oxoglutarate. 2 L-Glutamate + NADP+ <=> L-Glutamine + 2-Oxoglutarate + NADPH + H+ (R00114, EC 1.4.1.13). Catalysed by glutamate synthase (NADPH) small chain: X793_00190.
* L-Glutamate <=> L-Glutamyl 5-phosphate. ATP + L-Glutamate <=> ADP + L-Glutamyl 5-phosphate (R00239, EC 2.7.2.11). Catalysed by glutamate 5-kinase: X793_05865.
* L-Glutamate <=> N-Acetyl-L-glutamate. Acetyl-CoA + L-Glutamate <=> CoA + N-Acetyl-L-glutamate (R00259, EC 2.3.1.1). Catalysed by amino-acid N-acetyltransferase: X793_01965; glutamate N-acetyltransferase / amino-acid N-acetyltransferase: X793_05740.
* N-Acetyl-L-glutamate <=> N-Acetyl-L-glutamate 5-phosphate. ATP + N-Acetyl-L-glutamate <=> ADP + N-Acetyl-L-glutamate 5-phosphate (R02649, EC 2.7.2.8). Catalysed by acetylglutamate kinase: X793_05745.
* 3-Phospho-D-glycerate <=> 3-Phospho-D-glyceroyl phosphate. ATP + 3-Phospho-D-glycerate <=> ADP + 3-Phospho-D-glyceroyl phosphate (R01512, EC 2.7.2.3). Catalysed by phosphoglycerate kinase: pgk (X793_03195).
* 3-Phospho-D-glycerate <=> 3-Phosphonooxypyruvate. 3-Phospho-D-glycerate + NAD+ <=> 3-Phosphonooxypyruvate + NADH + H+ (R01513, EC 1.1.1.95). Catalysed by D-3-phosphoglycerate dehydrogenase / 2-oxoglutarate reductase: X793_02665.
* 2-(2'-Methylthio)ethylmalic acid <=> 3-(2'-Methylthio)ethylmalic acid (R08620, EC 4.2.1.170). Catalysed by 3-isopropylmalate/(R)-2-methylmalate dehydratase large subunit: X793_01920, X793_04020.
* 2-Oxo-5-methylthiopentanoic acid <=> Homomethionine. 2-Oxo-5-methylthiopentanoic acid + L-Amino acid <=> Homomethionine + 2-Oxo acid (R08622, EC 2.6.1.-). Catalysed by branched-chain amino acid aminotransferase: X793_00050.
* 2-Phospho-D-glycerate <=> Phosphoenolpyruvate. 2-Phospho-D-glycerate <=> Phosphoenolpyruvate + H2O (R00658, EC 4.2.1.11). Catalysed by enolase 1/2/3: eno (X793_02635).
* 2-Phospho-D-glycerate <=> 3-Phospho-D-glycerate (R01518, EC 5.4.2.12). Catalysed by 2,3-bisphosphoglycerate-independent phosphoglycerate mutase: X793_03190, X793_07545.
* Ammonia <=> L-Glutamine. L-Glutamine + H2O <=> L-Glutamate + Ammonia (R00256, EC 3.5.1.2, 6.3.5.5). Catalysed by carbamoyl-phosphate synthase large subunit: X793_05440; carbamoyl-phosphate synthase small subunit: X793_05435; phosphoribosylformylglycinamidine synthase subunit PurQ / glutaminase: X793_01575.
* L-Proline <=> (S)-1-Pyrroline-5-carboxylate. L-Proline + NAD+ <=> (S)-1-Pyrroline-5-carboxylate + NADH + H+ (R01248, EC 1.5.1.2). Catalysed by pyrroline-5-carboxylate reductase: X793_00895.
* L-Proline <=> (S)-1-Pyrroline-5-carboxylate. L-Proline + NADP+ <=> (S)-1-Pyrroline-5-carboxylate + NADPH + H+ (R01251, EC 1.5.1.2). Catalysed by pyrroline-5-carboxylate reductase: X793_00895.
* Links 1-Acylglycerol and Glycerol. 1-Acylglycerol + H2O <=> Glycerol + Fatty acid (R01351, EC 3.1.1.23). Catalysed by acylglycerol lipase: X793_00770.
* Phosphatidate <=> CDP-diacylglycerol. CTP + Phosphatidate <=> Diphosphate + CDP-diacylglycerol (R01799, EC 2.7.7.41). Catalysed by phosphatidate cytidylyltransferase: X793_01545.
* ADP <=> ATP. ATP + NDP <=> ADP + Nucleoside triphosphate (R00331, EC 2.7.4.6). Catalysed by nucleoside-diphosphate kinase: X793_01655.
* L-Glutamate 5-semialdehyde <=> L-Glutamyl 5-phosphate. L-Glutamate 5-semialdehyde + Orthophosphate + NADP+ <=> L-Glutamyl 5-phosphate + NADPH + H+ (R03313, EC 1.2.1.41). Catalysed by glutamate-5-semialdehyde dehydrogenase: X793_05895.
* N-Acetyl-L-glutamate 5-semialdehyde <=> N-Acetyl-L-glutamate 5-phosphate. N-Acetyl-L-glutamate 5-semialdehyde + Orthophosphate + NADP+ <=> N-Acetyl-L-glutamate 5-phosphate + NADPH + H+ (R03443, EC 1.2.1.38). Catalysed by N-acetyl-gamma-glutamyl-phosphate reductase: argC (X793_07500).
* sn-Glycerol 3-phosphate <=> Glycerone phosphate. sn-Glycerol 3-phosphate + NAD+ <=> Glycerone phosphate + NADH + H+ (R00842, EC 1.1.1.94). Catalysed by glycerol-3-phosphate dehydrogenase (NAD(P)+): X793_06405.
* sn-Glycerol 3-phosphate <=> Glycerone phosphate. sn-Glycerol 3-phosphate + NADP+ <=> Glycerone phosphate + NADPH + H+ (R00844, EC 1.1.1.94). Catalysed by glycerol-3-phosphate dehydrogenase (NAD(P)+): X793_06405.
* sn-Glycerol 3-phosphate <=> 1-Acyl-sn-glycerol 3-phosphate. Acyl phosphate + sn-Glycerol 3-phosphate <=> 1-Acyl-sn-glycerol 3-phosphate + Orthophosphate (R12241, EC 2.3.1.275). Catalysed by acyl phosphate:glycerol-3-phosphate acyltransferase: X793_00045, X793_04555, X793_06400, X793_06635, X793_07420.
* D-Ribulose 5-phosphate <=> D-Xylulose 5-phosphate (R01529, EC 5.1.3.1). Catalysed by ribulose-phosphate 3-epimerase: X793_02865.
* 2-Polyprenyl-6-methoxy-1,4-benzoquinone <=> 2-Polyprenyl-3-methyl-6-methoxy-1,4-benzoquinone. 2-Polyprenyl-6-methoxy-1,4-benzoquinone + S-Adenosyl-L-methionine <=> 2-Polyprenyl-3-methyl-6-methoxy-1,4-benzoquinone + S-Adenosyl-L-homocysteine (R08774). Catalysed by demethylmenaquinone methyltransferase / 2-methoxy-6-polyprenyl-1,4-benzoquinol methylase: X793_01675, X793_01680.
* D-Fructose 6-phosphate <=> D-Fructose 1,6-bisphosphate. ATP + D-Fructose 6-phosphate <=> ADP + D-Fructose 1,6-bisphosphate (R00756, EC 2.7.1.11). Catalysed by 6-phosphofructokinase 2: X793_06160.
* D-Fructose 1,6-bisphosphate <=> Glycerone phosphate + D-Glyceraldehyde 3-phosphate (R01068, EC 4.1.2.13). Catalysed by fructose 1,6-bisphosphate aldolase/phosphatase: X793_05555.
* D-Glyceraldehyde 3-phosphate <=> Glycerone phosphate (R01015, EC 5.3.1.1). Catalysed by triosephosphate isomerase (TIM): tpiA (X793_03185).
* D-Glyceraldehyde 3-phosphate <=> 3-Phospho-D-glyceroyl phosphate. D-Glyceraldehyde 3-phosphate + Orthophosphate + NAD+ <=> 3-Phospho-D-glyceroyl phosphate + NADH + H+ (R01061, EC 1.2.1.12). Catalysed by glyceraldehyde 3-phosphate dehydrogenase (phosphorylating): gapA (X793_02620).
* D-Glyceraldehyde 3-phosphate + D-Fructose 6-phosphate <=> D-Erythrose 4-phosphate + D-Xylulose 5-phosphate. D-Fructose 6-phosphate + D-Glyceraldehyde 3-phosphate <=> D-Erythrose 4-phosphate + D-Xylulose 5-phosphate (R01067, EC 2.2.1.1). Catalysed by transketolase: X793_02875.
* D-Glyceraldehyde 3-phosphate + Sedoheptulose 7-phosphate <=> D-Xylulose 5-phosphate + D-Ribose 5-phosphate. Sedoheptulose 7-phosphate + D-Glyceraldehyde 3-phosphate <=> D-Ribose 5-phosphate + D-Xylulose 5-phosphate (R01641, EC 2.2.1.1). Catalysed by transketolase: X793_02875.
* D-Ribose 5-phosphate <=> 5-Phospho-alpha-D-ribose 1-diphosphate. ATP + D-Ribose 5-phosphate <=> AMP + 5-Phospho-alpha-D-ribose 1-diphosphate (R01049, EC 2.7.6.1). Catalysed by ribose-phosphate pyrophosphokinase: X793_01855.
* D-Ribose 5-phosphate <=> D-Ribulose 5-phosphate (R01056, EC 5.3.1.6). Catalysed by ribose 5-phosphate isomerase B: X793_02870.
* D-Glyceraldehyde 3-phosphate + Sedoheptulose 7-phosphate <=> D-Erythrose 4-phosphate + D-Fructose 6-phosphate. Sedoheptulose 7-phosphate + D-Glyceraldehyde 3-phosphate <=> D-Erythrose 4-phosphate + D-Fructose 6-phosphate (R08575, EC 2.2.1.2). Catalysed by transaldolase: X793_06460.
* D-Fructose 6-phosphate <=> D-Fructose 1,6-bisphosphate. D-Fructose 1,6-bisphosphate + H2O <=> D-Fructose 6-phosphate + Orthophosphate (R00762, EC 3.1.3.11). Catalysed by fructose 1,6-bisphosphate aldolase/phosphatase: X793_05555.
* Indole <=> L-Tryptophan. L-Serine + Indole <=> L-Tryptophan + H2O (R00674, EC 4.2.1.20). Catalysed by tryptophan synthase alpha chain: X793_06800; tryptophan synthase beta chain: X793_06795; tryptophan synthase beta chain: X793_04900.
* Prephenate <=> 3-(4-Hydroxyphenyl)pyruvate. Prephenate + NAD+ <=> 3-(4-Hydroxyphenyl)pyruvate + CO2 + NADH + H+ (R01728, EC 1.3.1.12). Catalysed by prephenate dehydrogenase: X793_01980.
* Isocitrate <=> 2-Oxoglutarate. Isocitrate + NAD+ <=> 2-Oxoglutarate + CO2 + NADH + H+ (R00709, EC 1.1.1.41). Catalysed by isocitrate dehydrogenase (NAD+): X793_01930.
* (S)-Malate <=> Fumarate. (S)-Malate <=> Fumarate + H2O (R01082, EC 4.2.1.2). Catalysed by fumarate hydratase subunit alpha: X793_01945; fumarate hydratase subunit beta: X793_01950.
* alpha-D-Glucose 6-phosphate <=> beta-D-Glucose 6-phosphate (R02739, EC 5.3.1.9). Catalysed by glucose/mannose-6-phosphate isomerase: X793_02220.
* alpha-D-Glucose 6-phosphate <=> beta-D-Fructose 6-phosphate (R02740, EC 5.3.1.9). Catalysed by glucose/mannose-6-phosphate isomerase: X793_02220.
* alpha-D-Glucose 6-phosphate <=> D-Fructose 6-phosphate (R13199, EC 5.3.1.9). Catalysed by glucose/mannose-6-phosphate isomerase: X793_02220.
* D-Glucose 6-phosphate <=> D-Glucose. ATP + D-Glucose <=> ADP + D-Glucose 6-phosphate (R00299, EC 2.7.1.2). Catalysed by glucokinase: X793_00245.
* D-Glucose 6-phosphate <=> D-Fructose 6-phosphate (R00771, EC 5.3.1.9). Catalysed by glucose/mannose-6-phosphate isomerase: X793_02220.
* D-Glucose 6-phosphate <=> 1D-myo-Inositol 3-phosphate (R07324, EC 5.5.1.4). Catalysed by myo-inositol-1-phosphate synthase: X793_04625.
* Aminofructose 6-phosphate <=> Iminoerythrose 4-phosphate. Aminofructose 6-phosphate + D-Ribose 5-phosphate <=> Iminoerythrose 4-phosphate + Sedoheptulose 7-phosphate (R06590, EC 2.2.1.1). Catalysed by transketolase: X793_02875.
* AMP <=> ADP. ATP + AMP <=> 2 ADP (R00127, EC 2.7.4.3). Catalysed by adenylate kinase: X793_02150.
* IMP <=> 1-(5'-Phosphoribosyl)-5-formamido-4-imidazolecarboxamide. IMP + H2O <=> 1-(5'-Phosphoribosyl)-5-formamido-4-imidazolecarboxamide (R01127, EC 3.5.4.10). Catalysed by phosphoribosylaminoimidazolecarboxamide formyltransferase / IMP cyclohydrolase: purH (X793_06500).
* IMP <=> Xanthosine 5'-phosphate. IMP + NAD+ + H2O <=> Xanthosine 5'-phosphate + NADH + H+ (R01130, EC 1.1.1.205). Catalysed by IMP dehydrogenase: X793_01605.
* Xanthosine 5'-phosphate <=> Xanthine. Xanthosine 5'-phosphate + Diphosphate <=> Xanthine + 5-Phospho-alpha-D-ribose 1-diphosphate (R02142, EC 2.4.2.8). Catalysed by hypoxanthine phosphoribosyltransferase: X793_03215, X793_03435.
* Xanthosine 5'-phosphate <=> Xanthosine. Xanthosine 5'-phosphate + H2O <=> Xanthosine + Orthophosphate (R02719, EC 3.1.3.5). Catalysed by 5'/3'-nucleotidase: X793_03460.
* 5-Phosphoribosylamine <=> 5-Phospho-alpha-D-ribose 1-diphosphate. 5-Phosphoribosylamine + Diphosphate + L-Glutamate <=> L-Glutamine + 5-Phospho-alpha-D-ribose 1-diphosphate + H2O (R01072, EC 2.4.2.14). Catalysed by amidophosphoribosyltransferase: X793_06490.
* L-Leucine <=> 4-Methyl-2-oxopentanoate. L-Leucine + 2-Oxoglutarate <=> 4-Methyl-2-oxopentanoate + L-Glutamate (R01090, EC 2.6.1.42). Catalysed by branched-chain amino acid aminotransferase: X793_00050.
* beta-D-Glucose <=> beta-D-Glucose 6-phosphate. ATP + beta-D-Glucose <=> ADP + beta-D-Glucose 6-phosphate (R01600, EC 2.7.1.2). Catalysed by glucokinase: X793_00245.
* Apo-[acyl-carrier protein] <=> Acyl-carrier protein. CoA + Apo-[acyl-carrier protein] <=> Adenosine 3',5'-bisphosphate + Acyl-carrier protein (R01625, EC 2.7.8.7). Catalysed by holo-[acyl-carrier protein] synthase: acpS (X793_01905).
* alpha-D-Glucose <=> alpha-D-Glucose 6-phosphate. ATP + alpha-D-Glucose <=> ADP + alpha-D-Glucose 6-phosphate (R01786, EC 2.7.1.2). Catalysed by glucokinase: X793_00245.
* N-Acetylornithine <=> N-Acetyl-L-glutamate 5-semialdehyde. N-Acetylornithine + 2-Oxoglutarate <=> N-Acetyl-L-glutamate 5-semialdehyde + L-Glutamate (R02283, EC 2.6.1.11). Catalysed by acetylornithine/N-succinyldiaminopimelate aminotransferase: X793_05750.
* 5-Phosphoribosylamine <=> 5'-Phosphoribosylglycinamide. ATP + 5-Phosphoribosylamine + Glycine <=> ADP + Orthophosphate + 5'-Phosphoribosylglycinamide (R04144, EC 6.3.4.13). Catalysed by phosphoribosylamine---glycine ligase: X793_04070.
* 5'-Phosphoribosylglycinamide <=> 5'-Phosphoribosyl-N-formylglycinamide. 10-Formyltetrahydrofolate + 5'-Phosphoribosylglycinamide <=> Tetrahydrofolate + 5'-Phosphoribosyl-N-formylglycinamide (R04325, EC 2.1.2.2). Catalysed by phosphoribosylglycinamide formyltransferase 1: X793_03035.
* 5'-Phosphoribosyl-N-formylglycinamide <=> 2-(Formamido)-N1-(5'-phosphoribosyl)acetamidine. ATP + 5'-Phosphoribosyl-N-formylglycinamide + L-Glutamine + H2O <=> ADP + Orthophosphate + 2-(Formamido)-N1-(5'-phosphoribosyl)acetamidine + L-Glutamate (R04463, EC 6.3.5.3). Catalysed by phosphoribosylformylglycinamidine synthase subunit PurQ / glutaminase: X793_01575; phosphoribosylformylglycinamidine synthase subunit PurSL: X793_01580.
* 2-(Formamido)-N1-(5'-phosphoribosyl)acetamidine <=> Aminoimidazole ribotide. ATP + 2-(Formamido)-N1-(5'-phosphoribosyl)acetamidine <=> ADP + Orthophosphate + Aminoimidazole ribotide (R04208, EC 6.3.3.1). Catalysed by phosphoribosylformylglycinamidine cyclo-ligase: X793_06495.
* 5-Carboxyamino-1-(5-phospho-D-ribosyl)imidazole <=> 1-(5-Phospho-D-ribosyl)-5-amino-4-imidazolecarboxylate (R07405, EC 5.4.99.18). Catalysed by 5-(carboxyamino)imidazole ribonucleotide mutase: X793_04075.
* 1-(5-Phospho-D-ribosyl)-5-amino-4-imidazolecarboxylate <=> 1-(5'-Phosphoribosyl)-5-amino-4-(N-succinocarboxamide)-imidazole. ATP + 1-(5-Phospho-D-ribosyl)-5-amino-4-imidazolecarboxylate + L-Aspartate <=> ADP + Orthophosphate + 1-(5'-Phosphoribosyl)-5-amino-4-(N-succinocarboxamide)-imidazole (R04591, EC 6.3.2.6). Catalysed by phosphoribosylaminoimidazole-succinocarboxamide synthase: X793_04085.
* 1-(5'-Phosphoribosyl)-5-amino-4-(N-succinocarboxamide)-imidazole <=> 1-(5'-Phosphoribosyl)-5-amino-4-imidazolecarboxamide. 1-(5'-Phosphoribosyl)-5-amino-4-(N-succinocarboxamide)-imidazole <=> Fumarate + 1-(5'-Phosphoribosyl)-5-amino-4-imidazolecarboxamide (R04559, EC 4.3.2.2). Catalysed by adenylosuccinate lyase: X793_04080.
* 1-(5'-Phosphoribosyl)-5-amino-4-imidazolecarboxamide <=> 1-(5'-Phosphoribosyl)-5-formamido-4-imidazolecarboxamide. 10-Formyltetrahydrofolate + 1-(5'-Phosphoribosyl)-5-amino-4-imidazolecarboxamide <=> Tetrahydrofolate + 1-(5'-Phosphoribosyl)-5-formamido-4-imidazolecarboxamide (R04560, EC 2.1.2.3). Catalysed by phosphoribosylaminoimidazolecarboxamide formyltransferase / IMP cyclohydrolase: purH.
* 2-Octaprenyl-6-methoxy-1,4-benzoquinone <=> 2-Octaprenyl-3-methyl-6-methoxy-1,4-benzoquinone. 2-Octaprenyl-6-methoxy-1,4-benzoquinone + S-Adenosyl-L-methionine <=> 2-Octaprenyl-3-methyl-6-methoxy-1,4-benzoquinone + S-Adenosyl-L-homocysteine (R04990). Catalysed by demethylmenaquinone methyltransferase / 2-methoxy-6-polyprenyl-1,4-benzoquinol methylase: X793_01675, X793_01680.

[Other genes on the map]
* X793_02390: phosphate acyltransferase [K03621; EC 2.3.1.274]

This pathway is Biosynthesis of secondary metabolites - Dehalococcoides mccartyi CG4.
KEGG pathway dmy01110

[Modules complete in this genome]
* Lysine biosynthesis, DAP aminotransferase pathway, aspartate => lysine (M00527)
* Valine/isoleucine biosynthesis, pyruvate => valine / 2-oxobutanoate => isoleucine (M00019)
* Cysteine biosynthesis, serine => cysteine (M00021)
* Tryptophan biosynthesis, chorismate => tryptophan (M00023)
* Leucine biosynthesis, 2-oxoisovalerate => 2-oxoisocaproate (M00432)

[Related pathways]
* Glycolysis / Gluconeogenesis; Citrate cycle (TCA cycle); Pentose phosphate pathway; Ubiquinone and other terpenoid-quinone biosynthesis; Arginine biosynthesis; Purine metabolism; Alanine, aspartate and glutamate metabolism; Glycine, serine and threonine metabolism; Monobactam biosynthesis; Cysteine and methionine metabolism; Valine, leucine and isoleucine degradation; Valine, leucine and isoleucine biosynthesis; Lysine biosynthesis; Carbapenem biosynthesis; Histidine metabolism; Tryptophan metabolism; Phenylalanine, tyrosine and tryptophan biosynthesis; Novobiocin biosynthesis; Starch and sucrose metabolism; Streptomycin biosynthesis; Glycerophospholipid metabolism; Glyoxylate and dicarboxylate metabolism; Butanoate metabolism; Riboflavin metabolism; Pantothenate and CoA biosynthesis; Porphyrin metabolism; Terpenoid backbone biosynthesis; Carotenoid biosynthesis
